Listeria_monocytogenes_J0161_FSL_R2_499 (opencobra/cobratoolbox): Squalene and cholesterol synthesis
Organism: Listeria monocytogenes J0161
5 reactions and 5 genes.

1. Hydroxymethylglutaryl CoA synthase (HMGCOAS), EC 2.3.3.10
   proton + Coenzyme A + Hydroxymethylglutaryl-CoA ⇌ Water + Acetyl-CoA + Acetoacetyl-CoA  (cytosol)
   Genes: 393130.11.peg.1460

2. mevalonate kinase (atp) cytosol (MEVK1c)
   ATP + (R)-mevalonate → proton + ADP + (R)-5-phosphonatomevalonate(3-)  (cytosol)
   Genes: 393130.11.peg.11

3. phosphomevalonate kinase, cytosol (PMEVKc)
   ATP + (R)-5-phosphonatomevalonate(3-) → ADP + (R)-5-Diphosphomevalonate  (cytosol)
   Genes: 393130.11.peg.13

4. diphosphomevalonate decarboxylase, cytosol (DPMVDc)
   ATP + (R)-5-Diphosphomevalonate → carbon dioxide + hydrogenphosphate + ADP + Isopentenyl diphosphate  (cytosol)
   Genes: 393130.11.peg.12

5. isopentenyl-diphosphate D-isomerase (IPDDI), EC 5.3.3.2
   Isopentenyl diphosphate ⇌ Dimethylallyl diphosphate  (cytosol)
   Genes: 393130.11.peg.1427